NAD Biosynthesis (SMP0405987)

Organism: Bacteroides dorei DSM 17855
Category: Metabolite Pathway / Metabolic
Propagated by homology from SMP0000849

Description
Nicotinamide adenine dinucleotide (NAD) can be biosynthesized from L-aspartic acid. This amino acid reacts with oxygen through an L-aspartate oxidase resulting in a hydrogen ion, hydrogen peroxide and an iminoaspartic acid. The latter compound interacts with dihydroxyacetone phosphate through a quinolinate synthase A, resulting in a phosphate, water, and a quinolic acid. Quinolic acid interacts with phosphoribosyl pyrophosphate and hydrogen ion through a quinolinate phosphoribosyltransferase resulting in pyrophosphate, carbon dioxide and nicotinate beta-D-ribonucleotide. The latter is adenylated through an ATP driven nicotinate-mononucleotide adenylyltransferase releasing a pyrophosphate and resulting in a nicotinic acid adenine dinucleotide. Nicotinic acid adenine dinucleotide is processed through an NAD synthetase, NH3-dependent in two different manners. In the first case, Nicotinic acid adenine dinucleotide interacts with ATP, L-glutamine and water through the enzyme and results in hydrogen ion, AMP, pyrophosphate, L-glutamic acid and NAD. In the second case, Nicotinic acid adenine dinucleotide interacts with ATP and ammonium through the enzyme resulting in a pyrophosphate, AMP, hydrogen ion and NAD. NAD then proceeds to regulate its own pathway by repressing L-aspartate oxidase. As a general rule, most prokaryotes utilize the aspartate de novo pathway, in which the nicotinate moiety of NAD is synthesized from aspartate , while in eukaryotes, the de novo pathway starts with tryptophan.